Ubiquinone and other terpenoid-quinone biosynthesis in Lactiplantibacillus plantarum
Subsystem of Lactobacillus plantarum strain LPL-1 (Tjmoutinho/Lactobacillus), a genome-scale metabolic model of Lactiplantibacillus plantarum. It holds 7 reactions and 8 genes.
The model file names no subsystems; reactions are grouped by the subsystem or pathway that their identifiers have in BiGG, VMH, KEGG or MetaCyc, so a group may be only a fragment of its pathway.

- 2-Oxoglutarate + L-Tyrosine ⇌ L-Glutamate + p-hydroxyphenylpyruvate in the cytosol. L-Tyrosine:2-oxoglutarate aminotransferase (EC 2.6.1.1, 2.6.1.5, 2.6.1.57), encoded by (1590_._482_._peg_._1560 or 1590_._482_._peg_._1856 or 1590_._482_._peg_._1858 or 1590_._482_._peg_._1950 or 1590_._482_._peg_._2355 or 1590_._482_._peg_._783 or 1590_._482_._peg_._784) or 1590_._482_._peg_._884.
- S-Adenosyl-L-methionine + 2-Octaprenyl-6-hydroxyphenol → S-Adenosyl-homocysteine + H+ + 2-Octaprenyl-6-methoxyphenol in the cytosol. S-adenosyl-L-methionine:3-(all-trans-octaprenyl)benzene-1,2-diol 2-O-methyltransferase (EC 2.1.1.222), no gene assigned.
- S-Adenosyl-L-methionine + 2-Octaprenyl-6-methoxy-1,4-benzoquinone → S-Adenosyl-homocysteine + H+ + 2-Octaprenyl-3-methyl-6-methoxy-1,4-benzoquinone in the cytosol. rxn03397_c (EC 2.1.1.201), no gene assigned.
- NADPH + O2 + H+ + 2-Octaprenyl-3-methyl-6-methoxy-1,4-benzoquinone → H2O + NADP + 2-Octaprenyl-3-methyl-5-hydroxy-6-methoxy-1,4-benzoquinone in the cytosol. 2-Octaprenyl-3-methyl-6-methoxy-1,4-benzoquinone ,NADPH2:oxygen oxidoreductase (EC 1.14.13.-), no gene assigned.
- S-Adenosyl-L-methionine + 2-Octaprenyl-3-methyl-5-hydroxy-6-methoxy-1,4-benzoquinone → S-Adenosyl-homocysteine + H+ + Ubiquinone-8 in the cytosol. 3-demethylubiquinone-9 3-o-methyltransferase (EC 2.1.1.64), no gene assigned.
- 4-Hydroxybenzoate + Farnesylfarnesylgeraniol → PPi + H+ + 3-Octaprenyl-4-hydroxybenzoate in the cytosol. all-trans-octaprenyl-diphosphate:4-hydroxybenzoate 3-octaprenyltransferase (EC 2.5.1.-, 2.5.1.39), no gene assigned.
- H+ + 3-Octaprenyl-4-hydroxybenzoate → CO2 + 2-Octaprenylphenol in the cytosol. 3-octaprenyl-4-hydroxybenzoate carboxy-lyase (EC 4.1.1.-), no gene assigned.

Genes: 1590_._482_._peg_._1560, 1590_._482_._peg_._1856, 1590_._482_._peg_._1858, 1590_._482_._peg_._1950, 1590_._482_._peg_._2355, 1590_._482_._peg_._783, 1590_._482_._peg_._784, 1590_._482_._peg_._884